A KEGG organism pathway
Organism: Rippkaea orientalis PCC 8802 (Prokaryotes > Bacteria > Cyanobacteriota > Rippkaea)
Projected from a reference pathway through KEGG orthologs, so not all of it need apply to this organism.

Reactions:
- Hexadecanoic acid <=> Palmitoyl-CoA. ATP + Hexadecanoic acid + CoA <=> AMP + Palmitoyl-CoA + Diphosphate (R01280, EC 6.2.1.3). Catalysed by long-chain-fatty-acid---CoA ligase: Cyan8802_0339.
- Primary alcohol <=> Aldehyde. Primary alcohol + NAD+ <=> Aldehyde + NADH + H+ (R00623, EC 1.1.1.1). Catalysed by S-(hydroxymethyl)glutathione dehydrogenase / alcohol dehydrogenase: Cyan8802_2527.
- Aldehyde <=> Fatty acid. Aldehyde + NAD+ + H2O <=> Fatty acid + NADH + H+ (R00631, EC 1.2.1.3). Catalysed by aldehyde dehydrogenase (NAD+): Cyan8802_0334, Cyan8802_1556.

This pathway is Fatty acid degradation - Rippkaea orientalis PCC 8802.
KEGG pathway cyh00071
Class: Metabolism > Lipid metabolism

Modules complete in this genome:
- beta-Oxidation, acyl-CoA synthesis (M00086)
